Shigella flexneri 2a str. 2457T (cnapy-org/metabolic-pathway-maps): Cysteine Metabolism
Organism: Shigella flexneri 2a str. 2457T
13 reactions and 24 genes.

- Cys-Gly + H2O => L-Cysteine + Glycine in the cytosol. Alanyl aminopeptidase (cys-gly) (EC 3.4.11.1, 3.4.11.2, 3.4.11.23), encoded by pepA or pepD or pepN or pepB.
- L-Cysteine + H2O => Hydrogen sulfide + Ammonium + Pyruvate in the cytosol. Cysteine Desulfhydrase (EC 4.4.1.1, 4.4.1.28, 4.4.1.8), encoded by tnaA or metC.
- O-Acetyl-L-serine + Hydrogen sulfide => Acetate + L-Cysteine + H+ in the cytosol. Cysteine synthase (EC 2.5.1.47, 2.5.1.65), encoded by cysK or cysM.
- D-Cysteine + H2O => Hydrogen sulfide + Ammonium + Pyruvate in the cytosol. D-cysteine desulfhydrase (EC 4.4.1.15), encoded by yedO.
- 3-Sulfino-L-alanine + 2 H+ => L-Alanine + Sulfur dioxide in the cytosol. L-cysteine sulfinic acid desulfurase (EC 4.1.1.12, 4.4.1.1), encoded by S3019.
- ATP + GTP + H2O + Sulfate => Adenosine 5'-phosphosulfate + GDP + Phosphate + Diphosphate in the cytosol. Sulfate adenyltransferase (EC 2.7.7.4), encoded by cysN and cysD.
- Adenosine 5'-phosphosulfate + ATP => ADP + H+ + 3'-Phosphoadenylyl sulfate in the cytosol. Adenylyl-sulfate kinase (EC 2.7.1.25), encoded by cysC.
- 3'-Phosphoadenylyl sulfate + Reduced thioredoxin => 2 H+ + Adenosine 3',5'-bisphosphate + Sulfite + Oxidized thioredoxin in the cytosol. Phosphoadenylyl-sulfate reductase (thioredoxin) (EC 1.8.4.8), encoded by (cysH and trxC) or (cysH and trxA).
- H2O + Adenosine 3',5'-bisphosphate => AMP + Phosphate in the cytosol. 3',5'-bisphosphate nucleotidase (EC 3.1.3.7, 3.1.3.97), encoded by cysQ.
- 5 H+ + 3 NADPH + Sulfite => 3 H2O + Hydrogen sulfide + 3 NADP+ in the cytosol. Sulfite reductase (NADPH2), encoded by cysI and cysJ.
- Glutaredoxin (reduced) + 3'-Phosphoadenylyl sulfate => Glutaredoxin (oxidized) + 2 H+ + Adenosine 3',5'-bisphosphate + Sulfite in the cytosol. Phosphoadenylyl-sulfate reductase (glutaredoxin) (EC 1.8.4.8), encoded by (cysH and ydhD) or (cysH and grxA) or (cysH and grxB) or (cysH and grxC).
- Acetyl-CoA + L-Serine <=> O-Acetyl-L-serine + CoA in the cytosol. Serine O-acetyltransferase (EC 2.3.1.30), encoded by cysE.
- 2 Reduced glutathione + S-Sulfo-L-cysteine => L-Cysteine + Oxidized glutathione + H+ + Sulfite in the cytosol. S-sulfo-L-cysteine sulfite lyase, no gene assigned.